1263032.0 (lanl/friendlyNets): Pyrimidine metabolism
Organism: Firmicutes bacterium CAG:822
31 reactions and 10 genes.
The model file names no subsystems; reactions are grouped by the subsystem or pathway that their identifiers have in BiGG, VMH, KEGG or MetaCyc, so a group may be only a fragment of its pathway.

reaction | equation | compartment | EC | gene rule | PMID
rxn01217_c0: dCMP aminohydrolase | dCMP + H2O + H+ => NH3 + dUMP | cytosol | 3.5.4.12 | CCY46308.1 | -
rxn01520_c0: 5,10-Methylenetetrahydrofolate:dUMP C-methyltransferase | 5-10-Methylenetetrahydrofolate + dUMP => dTMP + Dihydrofolate | cytosol | 2.1.1.45 | CCY45897.1 | -
rxn01513_c0: ATP:dTMP phosphotransferase | ATP + H+ + dTMP => ADP + dTDP | cytosol | 2.7.4.12, 2.7.4.13, 2.7.4.9 | - | -
rxn01512_c0: ATP:dTDP phosphotransferase | ATP + dTDP => ADP + TTP | cytosol | 2.7.4.6 | - | -
rxn01516_c0: dTTP:uridine 5'-phosphotransferase | TTP + Uridine => dTDP + H+ + UMP | cytosol | 2.7.1.48 | CCY46057.1 | -
rxn01129_c0: dATP:uridine 5'-phosphotransferase | dATP + Uridine <=> UMP + dADP + H+ | cytosol | 2.7.1.48 | CCY46057.1 | -
rxn01370_c0: dGTP:uridine 5'-phosphotransferase | dGTP + Uridine <=> H+ + UMP + dGDP | cytosol | 2.7.1.48 | CCY46057.1 | -
rxn01674_c0: dCTP:uridine 5'-phosphotransferase | Uridine + dCTP <=> H+ + UMP + dCDP | cytosol | 2.7.1.48 | CCY46057.1 | -
rxn01679_c0: dUTP:uridine 5'-phosphotransferase | Uridine + dUTP <=> H+ + UMP + dUDP | cytosol | 2.7.1.48 | CCY46057.1 | -
rxn00119_c0: ATP:UMP phosphotransferase | ATP + H+ + UMP => ADP + UDP | cytosol | 2.7.4.14, 2.7.4.22, 2.7.4.4 | - | -
rxn01706_c0: dUTP:cytidine 5'-phosphotransferase | dUTP + Cytidine <=> dUDP + CMP + H+ | cytosol | 2.7.1.48 | CCY46057.1 | -
rxn01705_c0: dCTP:cytidine 5'-phosphotransferase | dCTP + Cytidine <=> dCDP + CMP + H+ | cytosol | 2.7.1.48 | CCY46057.1 | -
rxn01510_c0: dGTP:cytidine 5'-phosphotransferase | dGTP + Cytidine <=> CMP + H+ + dGDP | cytosol | 2.7.1.48 | CCY46057.1 | -
rxn01128_c0: dATP:cytidine 5'-phosphotransferase | dATP + Cytidine <=> CMP + H+ + dADP | cytosol | 2.7.1.48 | CCY46057.1 | -
rxn01515_c0: dTTP:cytidine 5'-phosphotransferase | TTP + Cytidine => CMP + H+ + dTDP | cytosol | 2.7.1.48 | CCY46057.1 | -
rxn01146_c0: thymidine:phosphate deoxy-alpha-D-ribosyltransferase | Thymidine + Phosphate <=> Thymine + deoxyribose-1-phosphate | cytosol | 2.4.2.2, 2.4.2.4 | CCY46107.1 | -
rxn01799_c0: deoxyuridine:orthophosphate 2-deoxy-D-ribosyltransferase | Phosphate + Deoxyuridine <=> Uracil + deoxyribose-1-phosphate | cytosol | 2.4.2.1, 2.4.2.23, 2.4.2.3 | CCY46107.1 or CCY47171.1 | -
rxn01366_c0: Uridine:phosphate alpha-D-ribosyltransferase | Phosphate + Uridine <=> Uracil + Ribose 1-phosphate | cytosol | 2.4.2.2, 2.4.2.3 | CCY46107.1 | -
rxn01648_c0: Cytidine:orthophosphate alpha-D-ribosyltransferase | Phosphate + Cytidine <=> Cytosine + Ribose 1-phosphate | cytosol | 2.4.2.2 | CCY46107.1 | -
rxn01800_c0: Deoxycytidine aminohydrolase | Deoxycytidine + H2O + H+ => Deoxyuridine + NH3 | cytosol | 3.5.4.14, 3.5.4.5 | CCY46641.1 | -
rxn01368_c0: Cytidine aminohydrolase | H2O + H+ + Cytidine => NH3 + Uridine | cytosol | 3.5.4.5 | CCY46641.1 | -
rxn00712_c0: UTP:uridine 5'-phosphotransferase | UTP + Uridine => UDP + H+ + UMP | cytosol | 2.7.1.48 | CCY46057.1 | -
rxn00364_c0: ATP:CMP phosphotransferase | ATP + CMP + H+ => ADP + CDP | cytosol | 2.7.4.14, 2.7.4.25 | - | -
rxn06076_c0: 2'-Deoxycytidine diphosphate:oxidized-thioredoxin 2'-oxidoreductase | CDP + trdrd => H2O + dCDP + trdox | cytosol | 1.17.4.1 | - | -
rxn05289_c0: NADPH:oxidized-thioredoxin oxidoreductase | NADPH + H+ + trdox <=> NADP + trdrd | cytosol | 1.6.4.5, 1.8.1.9 | CCY46336.1 | -
rxn05235_c0: 2'-Deoxyuridine 5'-triphosphate:oxydized-thioredoxin 2'-oxidoreductase | trdrd + CTP => trdox + H2O + dCTP | cytosol | 1.17.4.2 | CCY47106.1 or CCY47105.1 | -
rxn05236_c0: 2'-Deoxyuridine 5'-triphosphate:oxydized-thioredoxin 2'-oxidoreductase | UTP + trdrd => H2O + dUTP + trdox | cytosol | 1.17.4.2 | CCY47106.1 or CCY47105.1 | -
rxn01519_c0: dUTP nucleotidohydrolase | H2O + dUTP => PPi + 2 H+ + dUMP | cytosol | 3.6.1.19, 3.6.1.23 | CCY46190.1 | -
rxn00409_c0: ATP:CDP phosphotransferase | ATP + CDP => ADP + CTP | cytosol | 2.7.4.6 | - | -
rxn01143_c0: ATP:thymidine 5'-phosphotransferase | ATP + Thymidine => ADP + H+ + dTMP | cytosol | 2.7.1.21 | - | -
rxn00117_c0: ATP:UDP phosphotransferase | ATP + UDP => ADP + UTP | cytosol | 2.7.4.6 | - | -

Genes: CCY46057.1, CCY47106.1, CCY47105.1, CCY46308.1, CCY46107.1, CCY46641.1, CCY47171.1, CCY46190.1, CCY46336.1, CCY45897.1